One subsystem of Path2Models BMID000000142128, a genome-scale metabolic model of Chlamydia psittaci 01DC12: 9 reactions and 8 genes.
The model assigns no subsystems; reactions are grouped by the KEGG pathway of their KEGG reaction, so a group may be only a fragment of its pathway. Arrows are two-way because the pipeline did not curate directions.

1. ATP:L-aspartate 4-phosphotransferase, EC 2.7.2.4
   ATP + L-aspartate(1-) <-> 4-phosphonato-L-aspartic acid(2-) + ADP  (intracellular)
   Genes: BN356_6991

2. L-Aspartate-4-semialdehyde:NADP+ oxidoreductase (phosphorylating), EC 1.2.1.11
   H(+) + 4-phosphonato-L-aspartic acid(2-) + NADPH <-> L-aspartate 4-semialdehyde + NADP(+) + phosphate  (intracellular)
   Genes: BN356_7001

3. L-aspartate-4-semialdehyde hydro-lyase [adding pyruvate and cyclizing; (2S,4S)-4-hydroxy-2,3,4,5-tetrahydrodipicolinate-forming], EC 4.3.3.-, 4.3.3.7
   pyruvate + L-aspartate 4-semialdehyde <-> H(+) + H2O + (4S)-4-hydroxy-2,3,4,5-tetrahydro-(2S)-dipicolinate  (intracellular)
   Genes: BN356_6981

4. 2,3,4,5-Tetrahydrodipicolinate:NADP+ oxidoreductase, EC 1.3.1.26
   H(+) + NADPH + (S)-2,3-dihydrodipicolinate <-> (S)-2,3,4,5-tetrahydrodipicolinate(2-) + NADP(+)  (intracellular)
   Genes: BN356_7011

5. LL-2,6-diaminoheptanedioate:2-oxoglutarate aminotransferase, EC 2.6.1.83
   H(+) + H2O + (S)-2,3,4,5-tetrahydrodipicolinate(2-) + L-glutamate <-> 2-oxoglutarate + (2S,6S)-2,6-diaminopimelic acid dizwitterion  (intracellular)
   Genes: BN356_2561

6. LL-2,6-Diaminoheptanedioate 2-epimerase, EC 5.1.1.7
   (2S,6S)-2,6-diaminopimelic acid dizwitterion <-> meso-2,6-diaminopimelic acid dizwitterion  (intracellular)
   Genes: BN356_2341

7. UDP-N-acetylmuramoyl-L-alanyl-D-glutamate:(L)-meso-2,6-diaminoheptanedioate gamma-ligase (ADP-forming), EC 6.3.2.13
   H(+) + UDP-N-acetylmuramoyl-L-alanyl-D-gamma-glutamyl-meso-2,6-diaminoheptanedioate(4-) + ADP + phosphate <-> ATP + meso-2,6-diaminopimelic acid dizwitterion + UDP-N-acetylmuramoyl-L-alanyl-D-glutamate(4-)  (intracellular)
   Genes: BN356_3721

8. 2,3,4,5-Tetrahydrodipicolinate:NAD+ oxidoreductase, EC 1.3.1.26
   H(+) + NADH(2-) + (S)-2,3-dihydrodipicolinate <-> (S)-2,3,4,5-tetrahydrodipicolinate(2-) + NAD(+)  (intracellular)
   Genes: BN356_7011

9. UDP-N-acetylmuramoyl-L-alanyl-D-glutamyl-meso-2,6-diaminoheptanedioate:D-alanyl-D-alanine ligase(ADP-forming), EC 6.3.2.10, 6.3.2.15
   H(+) + UDP-N-acetylmuramoyl-L-alanyl-D-glutamyl-6-carboxy-L-lysyl-D-alanyl-D-alanine + ADP + phosphate <-> UDP-N-acetylmuramoyl-L-alanyl-D-gamma-glutamyl-meso-2,6-diaminoheptanedioate(4-) + ATP + D-alanyl-D-alanine  (intracellular)
   Genes: BN356_8531

Subsystem: Lysine biosynthesis